One subsystem of SRR9220676.asm1 (Gibbons-Lab/2021_microbiome_course_data), a genome-scale metabolic model of an organism or community that the file does not name: 14 reactions and 25 genes.
The model file names no subsystems; reactions are grouped by the subsystem or pathway that their identifiers have in BiGG, VMH, KEGG or MetaCyc, so a group may be only a fragment of its pathway.

1. Aminopropanol dehydrogenase reversible, EC 1.1.1.75, 2.3.1.37
   Aminoacetone + H+ + Nicotinamide adenine dinucleotide - reduced <-> 1-Aminopropan-2-ol + Nicotinamide adenine dinucleotide  (cytosol)
   Genes: k141_51_42
   Rhea 16517, 16518; KEGG R03759; MetaNetX MNXR95894

2. Aspartate kinase, EC 2.7.2.4
   L-Aspartate + ATP <-> 4-Phospho-L-aspartate + ADP  (cytosol)
   Genes: k141_111_60 or k141_122_42 or k141_123_317
   Rhea 23776, 23777; KEGG R00480; MetaNetX MNXR96085

3. Aspartate-semialdehyde dehydrogenase, EC 1.2.1.11
   L-Aspartate 4-semialdehyde + Nicotinamide adenine dinucleotide phosphate + Phosphate <-> 4-Phospho-L-aspartate + H+ + Nicotinamide adenine dinucleotide phosphate - reduced  (cytosol)
   Genes: k141_123_239
   Rhea 24284, 24285; KEGG R02291; MetaNetX MNXR96039

4. Homoserine dehydrogenase (NADPH), EC 1.1.1.3
   L-Homoserine + Nicotinamide adenine dinucleotide phosphate <-> L-Aspartate 4-semialdehyde + H+ + Nicotinamide adenine dinucleotide phosphate - reduced  (cytosol)
   Genes: k141_102_77 or k141_111_60 or k141_122_42
   Rhea 15761, 15762; KEGG R01775; MetaNetX MNXR100734

5. Dihydrodipicolinate synthase
   L-Aspartate 4-semialdehyde + Pyruvate -> 2,3-Dihydrodipicolinate + 2 H2O + H+  (cytosol)
   Genes: k141_111_105 or k141_133_19 or k141_51_6 or k141_9_7
   Rhea 14845, 14846; MetaNetX MNXR125801

6. Dihydrodipicolinate reductase (NADPH), EC 1.3.1.26
   2,3-Dihydrodipicolinate + H+ + Nicotinamide adenine dinucleotide phosphate - reduced -> Nicotinamide adenine dinucleotide phosphate + 2,3,4,5-Tetrahydrodipicolinate  (cytosol)
   Genes: k141_111_104
   MetaNetX MNXR134418

7. Tetrahydrodipicolinate succinylase, EC 2.3.1.117
   H2O + Succinyl-CoA + 2,3,4,5-Tetrahydrodipicolinate -> Coenzyme A + N-Succinyl-2-L-amino-6-oxoheptanedioate  (cytosol)
   Rhea 17325, 17326; KEGG R04365; MetaNetX MNXR104806

8. Succinyldiaminopimelate transaminase, EC 2.6.1.17
   2-Oxoglutarate + N-Succinyl-LL-2,6-diaminoheptanedioate <-> L-Glutamate + N-Succinyl-2-L-amino-6-oxoheptanedioate  (cytosol)
   Genes: k141_103_16 or k141_111_112 or k141_123_209 or k141_123_306 or k141_47_61 or k141_87_120
   Rhea 11960, 11961; KEGG R04475; MetaNetX MNXR104301

9. Succinyl-diaminopimelate desuccinylase, EC 3.5.1.18
   H2O + N-Succinyl-LL-2,6-diaminoheptanedioate -> LL-2,6-Diaminoheptanedioate + Succinate  (cytosol)
   Genes: k141_123_7
   Rhea 22608, 22609; KEGG R02734; MetaNetX MNXR104300

10. Diaminopimelate epimerase, EC 5.1.1.7
   LL-2,6-Diaminoheptanedioate <-> Meso-2,6-Diaminoheptanedioate  (cytosol)
   Genes: k141_105_250 or k141_111_77
   Rhea 15393, 15394; KEGG R02735; MetaNetX MNXR97143

11. Diaminopimelate decarboxylase, EC 4.1.1.20
   Meso-2,6-Diaminoheptanedioate + H+ -> CO2 + L-Lysine  (cytosol)
   Genes: k141_123_311
   Rhea 15101, 15102; KEGG R00451; MetaNetX MNXR97141

12. Lysine decarboxylase, EC 4.1.1.18
   H+ + L-Lysine -> 1,5-Diaminopentane + CO2  (cytosol)
   Genes: k141_46_45 or k141_51_57
   Rhea 22352, 22353; KEGG R00462; MetaNetX MNXR101256

13. Threonine synthase, EC 4.2.3.1
   H2O + O-Phospho-L-homoserine -> Phosphate + L-Threonine  (cytosol)
   Genes: k141_84_87
   Rhea 10840, 10841; KEGG R01466; MetaNetX MNXR104846

14. Threonine aldolase, EC 4.1.2.48, 4.1.2.5
   L-Threonine -> Acetaldehyde + Glycine  (cytosol)
   Genes: k141_46_17
   Rhea 19625, 19626; KEGG R00751; MetaNetX MNXR104833

Genes: k141_51_42, k141_123_239, k141_111_60, k141_122_42, k141_123_317, k141_123_311, k141_105_250, k141_111_77, k141_111_104, k141_111_105, k141_133_19, k141_51_6, k141_9_7, k141_102_77, k141_46_45, k141_51_57, k141_123_7, k141_103_16, k141_111_112, k141_123_209, k141_123_306, k141_47_61, k141_87_120, k141_46_17, k141_84_87

Subsystem: Threonine and Lysine Metabolism